workspace (SysBioChalmers/LiverCellMetabolismSimulation): Beta oxidation of even-chain fatty acids (peroxisomal)
Organism: Homo sapiens
50 reactions and 6 genes.

reaction | equation | compartment | EC | gene rule | PMID
HMR_3053: HMR 3053 | 12,15,18,21-tetracosatetraenoyl-CoA + 11 CoA + 11 H2O + 11 NAD+ + 7 O2 => 12 acetyl-CoA + 11 H+ + 7 H2O2 + 11 NADH | compartment p | - | - | -
HMR_3054: HMR 3054 | (9Z,12Z,15Z,18Z,21Z)-tetracosapentaenoyl-CoA + 11 CoA + 11 H2O + 11 NAD+ + 6 O2 => 12 acetyl-CoA + 11 H+ + 6 H2O2 + 11 NADH | compartment p | - | - | -
HMR_3055: HMR 3055 | (9Z,12Z,15Z,18Z)-tetracosatetraenoyl-CoA + 11 CoA + 11 H2O + 11 NAD+ + 11 O2 => 12 acetyl-CoA + 3 H+ + 11 H2O2 + 11 NADH | compartment p | - | - | -
HMR_3057: Acyl Coenzyme A Oxidase | hexacosanoyl-CoA + O2 => (2E)-hexacosenoyl-CoA + H2O2 | compartment p | 1.3.3.6 | ACOX3 or ACOX1 | -
HMR_3058: Enoyl Coenzyme A Hydratase | (2E)-hexacosenoyl-CoA + H2O => 3-hydroxyhexacosanoyl-CoA | compartment p | 4.2.1.17 | EHHADH | -
HMR_3059: 3-Hydroxyacyl Coenzyme A Dehydrogenase | 3-hydroxyhexacosanoyl-CoA + NAD+ => 3-oxohexacosanoyl-CoA + H+ + NADH | compartment p | 1.1.1.35, 1.1.1.211 | EHHADH or HSD17B4 | -
HMR_3060 | 3-oxohexacosanoyl-CoA + CoA => acetyl-CoA + tetracosanoyl-CoA | compartment p | 2.3.1.16 | ACAA1 or MYO5B | -
HMR_3062: Acyl Coenzyme A Oxidase | O2 + tetracosanoyl-CoA => (2E)-tetracosenoyl-CoA + H2O2 | compartment p | 1.3.3.6 | ACOX3 or ACOX1 | -
HMR_3063: Enoyl Coenzyme A Hydratase | (2E)-tetracosenoyl-CoA + H2O => 3-hydroxytetracosanoyl-CoA | compartment p | 4.2.1.17 | EHHADH | -
HMR_3064: 3-Hydroxyacyl Coenzyme A Dehydrogenase | 3-hydroxytetracosanoyl-CoA + NAD+ => 3-oxotetracosanoyl-CoA + H+ + NADH | compartment p | 1.1.1.35, 1.1.1.211 | EHHADH or HSD17B4 | -
HMR_3065: Acetyl Coenzyme A C-Acyltransferase | 3-oxotetracosanoyl-CoA + CoA => acetyl-CoA + docosanoyl-CoA | compartment p | 2.3.1.16 | ACAA1 or MYO5B | -
HMR_3066: Acyl Coenzyme A Oxidase | docosanoyl-CoA + O2 => (2E)-docosenoyl-CoA + H2O2 | compartment p | 1.3.3.6 | ACOX3 or ACOX1 | -
HMR_3067: Enoyl Coenzyme A Hydratase | (2E)-docosenoyl-CoA + H2O => 3-hydroxydocosanoyl-CoA | compartment p | 4.2.1.17 | EHHADH | -
HMR_3068: 3-Hydroxyacyl Coenzyme A Dehydrogenase | 3-hydroxydocosanoyl-CoA + NAD+ => 3-oxodocosanoyl-CoA + H+ + NADH | compartment p | 1.1.1.35, 1.1.1.211 | EHHADH or HSD17B4 | -
HMR_3069: Acetyl Coenzyme A C-Acyltransferase | 3-oxodocosanoyl-CoA + CoA => acetyl-CoA + eicosanoyl-CoA | compartment p | 2.3.1.16 | ACAA1 or MYO5B | -
HMR_3070: Acyl Coenzyme A Oxidase | eicosanoyl-CoA + O2 => (2E)-eicosenoyl-CoA + H2O2 | compartment p | 1.3.3.6 | ACOX3 or ACOX1 | -
HMR_3071: Enoyl Coenzyme A Hydratase | (2E)-eicosenoyl-CoA + H2O => 3-hydroxyeicosanoyl-CoA | compartment p | 4.2.1.17 | EHHADH | -
HMR_3072: 3-Hydroxyacyl Coenzyme A Dehydrogenase | 3-hydroxyeicosanoyl-CoA + NAD+ => 3-oxoeicosanoyl-CoA + H+ + NADH | compartment p | 1.1.1.35, 1.1.1.211 | EHHADH or HSD17B4 | -
HMR_3073: Acetyl Coenzyme A C-Acyltransferase | 3-oxoeicosanoyl-CoA + CoA => acetyl-CoA + stearoyl-CoA | compartment p | 2.3.1.16 | ACAA1 or MYO5B | -
HMR_3074 | O2 + stearoyl-CoA => (2E)-octadecenoyl-CoA + H2O2 | compartment p | 1.3.3.6 | ACOX3 or ACOX1 | -
HMR_3075: Enoyl Coenzyme A Hydratase | (2E)-octadecenoyl-CoA + H2O => 3-hydroxyoctadecanoyl-CoA | compartment p | 4.2.1.17 | EHHADH | -
HMR_3076: 3-Hydroxyacyl Coenzyme A Dehydrogenase | 3-hydroxyoctadecanoyl-CoA + NAD+ => 3-oxooctadecanoyl-CoA + H+ + NADH | compartment p | 1.1.1.35, 1.1.1.211 | EHHADH or HSD17B4 | -
HMR_3077 | 3-oxooctadecanoyl-CoA + CoA => acetyl-CoA + palmitoyl-CoA | compartment p | 2.3.1.16 | ACAA1 or MYO5B | -
HMR_3078 | O2 + palmitoyl-CoA => (2E)-hexadecenoyl-CoA + H2O2 | compartment p | 1.3.3.6 | ACOX3 or ACOX1 | -
HMR_3079 | (2E)-hexadecenoyl-CoA + H2O => (S)-3-hydroxyhexadecanoyl-CoA | compartment p | 4.2.1.17 | EHHADH | -
HMR_3080 | (S)-3-hydroxyhexadecanoyl-CoA + NAD+ => 3-oxopalmitoyl-CoA + H+ + NADH | compartment p | 1.1.1.35, 1.1.1.211 | EHHADH or HSD17B4 | -
HMR_3081 | 3-oxopalmitoyl-CoA + CoA => acetyl-CoA + myristoyl-CoA | compartment p | 2.3.1.16 | ACAA1 or MYO5B | -
HMR_3082 | myristoyl-CoA + O2 => (2E)-tetradecenoyl-CoA + H2O2 | compartment p | 1.3.3.6 | ACOX3 or ACOX1 | -
HMR_3083 | (2E)-tetradecenoyl-CoA + H2O => (S)-3-hydroxytetradecanoyl-CoA | compartment p | 4.2.1.17 | EHHADH | -
HMR_3084 | (S)-3-hydroxytetradecanoyl-CoA + NAD+ => 3-oxotetradecanoyl-CoA + H+ + NADH | compartment p | 1.1.1.35, 1.1.1.211 | EHHADH or HSD17B4 | -
HMR_3085 | 3-oxotetradecanoyl-CoA + CoA => acetyl-CoA + lauroyl-CoA | compartment p | 2.3.1.16 | ACAA1 or MYO5B | -
HMR_3086 | lauroyl-CoA + O2 => (2E)-dodecenoyl-CoA + H2O2 | compartment p | 1.3.3.6 | ACOX3 or ACOX1 | -
HMR_3087 | (2E)-dodecenoyl-CoA + H2O => (S)-3-hydroxydodecanoyl-CoA | compartment p | 4.2.1.17 | EHHADH | -
HMR_3088 | (S)-3-hydroxydodecanoyl-CoA + NAD+ => 3-oxododecanoyl-CoA + H+ + NADH | compartment p | 1.1.1.35, 1.1.1.211 | EHHADH or HSD17B4 | -
HMR_3089 | 3-oxododecanoyl-CoA + CoA => acetyl-CoA + decanoyl-CoA | compartment p | 2.3.1.16 | ACAA1 or MYO5B | -
HMR_3090 | decanoyl-CoA + O2 => (2E)-decenoyl-CoA + H2O2 | compartment p | 1.3.3.6 | ACOX3 or ACOX1 | -
HMR_3091 | (2E)-decenoyl-CoA + H2O => (S)-hydroxydecanoyl-CoA | compartment p | 4.2.1.17 | EHHADH | -
HMR_3092 | (S)-hydroxydecanoyl-CoA + NAD+ => 3-oxodecanoyl-CoA + H+ + NADH | compartment p | 1.1.1.35, 1.1.1.211 | EHHADH or HSD17B4 | -
HMR_3093 | 3-oxodecanoyl-CoA + CoA => acetyl-CoA + octanoyl-CoA | compartment p | 2.3.1.16 | ACAA1 or MYO5B | -
HMR_3094: Acyl Coenzyme A Oxidase | O2 + octanoyl-CoA => (2E)-octenoyl-CoA + H2O2 | compartment p | 1.3.3.6 | ACOX3 or ACOX1 | -
HMR_3095: Enoyl Coenzyme A Hydratase | (2E)-octenoyl-CoA + H2O => (S)-hydroxyoctanoyl-CoA | compartment p | 4.2.1.17 | EHHADH | -
HMR_3096: 3-Hydroxyacyl Coenzyme A Dehydrogenase | (S)-hydroxyoctanoyl-CoA + NAD+ => 3-oxooctanoyl-CoA + H+ + NADH | compartment p | 1.1.1.35, 1.1.1.211 | EHHADH or HSD17B4 | -
HMR_3097: Acetyl Coenzyme A C-Acyltransferase | 3-oxooctanoyl-CoA + CoA => acetyl-CoA + hexanoyl-CoA | compartment p | 2.3.1.16 | ACAA1 or MYO5B | -
HMR_3098: Acyl Coenzyme A Oxidase | hexanoyl-CoA + O2 => (2E)-hexenoyl-CoA + H2O2 | compartment p | 1.3.3.6 | ACOX3 or ACOX1 | -
HMR_3099: Enoyl Coenzyme A Hydratase | (2E)-hexenoyl-CoA + H2O => (S)-hydroxyhexanoyl-CoA | compartment p | 4.2.1.17 | EHHADH | -
HMR_3100: 3-Hydroxyacyl Coenzyme A Dehydrogenase | (S)-hydroxyhexanoyl-CoA + NAD+ => 3-oxohexanoyl-CoA + H+ + NADH | compartment p | 1.1.1.35, 1.1.1.211 | EHHADH or HSD17B4 | -
HMR_3101: Acetyl Coenzyme A C-Acyltransferase | 3-oxohexanoyl-CoA + CoA => acetyl-CoA + butyryl-CoA | compartment p | 2.3.1.16 | ACAA1 or MYO5B | -
HMR_3102: Acyl Coenzyme A Oxidase | butyryl-CoA + O2 => crotonyl-CoA + H2O2 | compartment p | 1.3.3.6 | ACOX3 or ACOX1 | -
HMR_3103 | crotonyl-CoA + H2O => (S)-3-hydroxybutyryl-CoA | compartment p | 4.2.1.17 | EHHADH | -
HMR_3104 | (S)-3-hydroxybutyryl-CoA + NAD+ => acetoacetyl-CoA + H+ + NADH | compartment p | 1.1.1.35, 1.1.1.211 | EHHADH or HSD17B4 | -

Genes: ACOX3, ACOX1, EHHADH, HSD17B4, ACAA1, MYO5B